AGORA 1.03 Methyloversatilis universalis FAM5: Alanine and aspartate metabolism
Organism: Methyloversatilis universalis FAM5
9 reactions and 16 genes.

1. Alanine Racemase, EC 5.1.1.1
   L-alanine <=> D-alanine  (cytosol)
   Genes: 1000565.3.peg.1117

2. D-alanine--D-alanine ligase (EC 6.3.2.4)
   2 D-alanine + ATP => ADP + D-Alanyl-D-alanine + H+ + phosphate  (cytosol)
   Genes: unknown gene

3. D-Amino acid dehydrogenase, EC 1.4.99.1
   D-alanine + FAD + H2O => FADH2 + Ammonium + pyruvate  (cytosol)
   Genes: g.3.peg.3064

4. Argininosuccinate Lyase, EC 4.3.2.1
   N(omega)-(L-Arginino)succinate <=> L-argininium(1+) + Fumarate  (cytosol)
   Genes: 1000565.3.peg.3613

5. argininosuccinate synthase, reversible
   L-aspartate(1-) + ATP + L-citrulline <=> AMP + N(omega)-(L-Arginino)succinate + H+ + Diphosphate  (cytosol)
   Genes: 1000565.3.peg.2653

6. Asparagine Synthase (Glutamine-Hydrolysing), EC 6.3.5.4
   L-aspartate(1-) + ATP + L-glutamine + H2O => AMP + L-asparagine + L-glutamate(1-) + H+ + Diphosphate  (cytosol)
   Genes: 1000565.3.peg.3313 or 1000565.3.peg.3535 or 1000565.3.peg.3542

7. L-Asparagine Amidohydrolase / Cyanoamino Acid Metabolism / Nitrogen Metabolism Ec:3.5.1.1 Ec:3.5.1.38
   L-asparagine + H2O => L-aspartate(1-) + Ammonium  (cytosol)
   Genes: 1000565.3.peg.3192

8. L-aspartase, EC 4.3.1.1
   L-aspartate(1-) => Fumarate + Ammonium  (cytosol)
   Genes: 1000565.3.peg.685

9. Aspartate Transaminase, EC 2.6.1.1
   2-Oxoglutarate + L-aspartate(1-) <=> L-glutamate(1-) + Oxaloacetate  (cytosol)
   Genes: 1000565.3.peg.2057 or 1000565.3.peg.3599 or 1000565.3.peg.3697 or 1000565.3.peg.3700 or 1000565.3.peg.605 or 1000565.3.peg.718 or 1000565.3.peg.93

Genes: 1000565.3.peg.1117, 1000565.3.peg.3613, 1000565.3.peg.2653, 1000565.3.peg.3313, 1000565.3.peg.3535, 1000565.3.peg.3542, 1000565.3.peg.685, 1000565.3.peg.2057, 1000565.3.peg.3599, 1000565.3.peg.3697, 1000565.3.peg.3700, 1000565.3.peg.605, 1000565.3.peg.718, 1000565.3.peg.93, g.3.peg.3064, 1000565.3.peg.3192